# Styrene degradation - Rhodococcus pyridinivorans TG9
KEGG pathway rby00643
Organism: Rhodococcus pyridinivorans TG9 (Prokaryotes > Bacteria > Actinomycetota > Rhodococcus)
Derived from the reference map by orthology, which does not show that the pathway is active here.
Class: Metabolism > Xenobiotics biodegradation and metabolism

Reactions:
* Homogentisate => 4-Maleylacetoacetate. Homogentisate + Oxygen <=> 4-Maleylacetoacetate (R02519, EC 1.13.11.5). Catalysed by homogentisate 1,2-dioxygenase: CEJ39_00380.
* 4-Fumarylacetoacetate => Fumarate + Acetoacetate. Acetoacetate + Fumarate <=> 4-Fumarylacetoacetate + H2O (R01364, EC 3.7.1.2). Catalysed by fumarylacetoacetase: fahA (CEJ39_00370).
* Acrylic acid => Propenoyl-CoA. Acetyl-CoA + Acrylic acid <=> Acetate + Propenoyl-CoA (R05509, EC 2.8.3.12). Catalysed by glutaconate CoA-transferase, subunit B: CEJ39_22770.
* Acrylamide => Acrylic acid. Acrylic acid + Ammonia <=> Acrylamide + H2O (R05551, EC 3.5.1.4). Catalysed by amidase: CEJ39_23320, CEJ39_17315.
* 2-Phenylacetamide => Phenylacetic acid. 2-Phenylacetamide + H2O <=> Phenylacetic acid + Ammonia (R02540, EC 3.5.1.4). Catalysed by amidase: CEJ39_23320, CEJ39_17315.
